Carnobacterium_maltaromaticum_A41_bc85_testmultiplegenomes (TheMEMOLab/SalmonMicrobialGenomeAtlas_SMGA): Arginine and proline metabolism
Organism: Carnobacterium maltaromaticum
15 reactions and 41 genes.
The model file names no subsystems; reactions are grouped by the subsystem or pathway that their identifiers have in BiGG, VMH, KEGG or MetaCyc, so a group may be only a fragment of its pathway.

1. L Arginine iminohydrolase, EC 3.5.3.6
   H2O + L-Arginine → Ammonium + L-Citrulline  (cytosol)
   Genes: Carnobacterium_maltaromaticum_A41_bc85__testmultiplegenomes.RAST.CDS.332

2. N acetyl L citrulline amidohydrolase, EC 3.5.1.16
   H2O + Naccitr_L ⇌ Acetate + L-Citrulline  (cytosol)
   Genes: Carnobacterium_maltaromaticum_A41_bc85__testmultiplegenomes.RAST.CDS.3272 or Carnobacterium_maltaromaticum_A41_bc85__testmultiplegenomes.RAST.CDS.3274 or Carnobacterium_maltaromaticum_A41_bc85__testmultiplegenomes.RAST.CDS.1290 or Carnobacterium_maltaromaticum_A41_bc85__testmultiplegenomes.RAST.CDS.1291 or Carnobacterium_maltaromaticum_A41_bc85__testmultiplegenomes.RAST.CDS.568 or Carnobacterium_maltaromaticum_A41_bc85__testmultiplegenomes.RAST.CDS.3273

3. N2 Acetyl L ornithine amidohydrolase, EC 3.5.1.14, 3.5.1.16
   H2O + N2-Acetyl-L-ornithine ⇌ Acetate + Ornithine  (cytosol)
   Genes: Carnobacterium_maltaromaticum_A41_bc85__testmultiplegenomes.RAST.CDS.3272 or Carnobacterium_maltaromaticum_A41_bc85__testmultiplegenomes.RAST.CDS.3274 or Carnobacterium_maltaromaticum_A41_bc85__testmultiplegenomes.RAST.CDS.1290 or Carnobacterium_maltaromaticum_A41_bc85__testmultiplegenomes.RAST.CDS.3273 or Carnobacterium_maltaromaticum_A41_bc85__testmultiplegenomes.RAST.CDS.1291 or Carnobacterium_maltaromaticum_A41_bc85__testmultiplegenomes.RAST.CDS.568

4. Carbamoyl phosphate L ornithine carbamoyltransferase, EC 2.1.3.3
   Carbamoyl phosphate + Ornithine → Phosphate + H+ + L-Citrulline  (cytosol)
   Genes: Carnobacterium_maltaromaticum_A41_bc85__testmultiplegenomes.RAST.CDS.1847 or Carnobacterium_maltaromaticum_A41_bc85__testmultiplegenomes.RAST.CDS.333

5. N2 Acetyl L ornithine L glutamate N acetyltransferase, EC 2.3.1.35
   L-Glutamate + N2-Acetyl-L-ornithine ⇌ N-Acetyl-L-glutamate + Ornithine  (cytosol)
   Genes: Carnobacterium_maltaromaticum_A41_bc85__testmultiplegenomes.RAST.CDS.1841 or Carnobacterium_maltaromaticum_A41_bc85__testmultiplegenomes.RAST.CDS.1842

6. ATP N acetyl L glutamate 5 phosphotransferase, EC 2.7.2.8
   ATP + N-Acetyl-L-glutamate ⇌ ADP + N-Acetyl-L-glutamyl 5-phosphate  (cytosol)
   Genes: Carnobacterium_maltaromaticum_A41_bc85__testmultiplegenomes.RAST.CDS.1844 or Carnobacterium_maltaromaticum_A41_bc85__testmultiplegenomes.RAST.CDS.1843

7. N acetyl L glutamate 5 semialdehyde NADP plus 5 oxidoreductase phosphrylating, EC 1.2.1.38
   H+ + Nicotinamide adenine dinucleotide phosphate - reduced + N-Acetyl-L-glutamyl 5-phosphate → Phosphate + Nicotinamide adenine dinucleotide phosphate + N-Acetyl-L-glutamate 5-semialdehyde  (cytosol)
   Genes: Carnobacterium_maltaromaticum_A41_bc85__testmultiplegenomes.RAST.CDS.1840

8. N2 Acetyl L ornithine 2 oxoglutarate aminotransferase, EC 2.6.1.11
   2-Oxoglutarate + N2-Acetyl-L-ornithine ⇌ L-Glutamate + N-Acetyl-L-glutamate 5-semialdehyde  (cytosol)
   Genes: Carnobacterium_maltaromaticum_A41_bc85__testmultiplegenomes.RAST.CDS.1846 or Carnobacterium_maltaromaticum_A41_bc85__testmultiplegenomes.RAST.CDS.1845

9. ATP L glutamate 5 phosphotransferase, EC 2.7.2.11
   ATP + L-Glutamate → ADP + L-Glutamate 5-phosphate  (cytosol)
   Genes: Carnobacterium_maltaromaticum_A41_bc85__testmultiplegenomes.RAST.CDS.3409

10. L glutamate 5 semialdehyde NADP plus 5 oxidoreductase phosphorylating, EC 1.2.1.41
   H+ + Nicotinamide adenine dinucleotide phosphate - reduced + L-Glutamate 5-phosphate → Phosphate + Nicotinamide adenine dinucleotide phosphate + L-Glutamate 5-semialdehyde  (cytosol)
   Genes: Carnobacterium_maltaromaticum_A41_bc85__testmultiplegenomes.RAST.CDS.3411 or Carnobacterium_maltaromaticum_A41_bc85__testmultiplegenomes.RAST.CDS.3410

11. R03314
   L-Glutamate 5-semialdehyde → H2O + H+ + 1-Pyrroline-5-carboxylate  (cytosol)
   Genes: unknown gene

12. L Proline NAD plus 5 oxidoreductase, EC 1.5.1.2
   Nicotinamide adenine dinucleotide + L-Proline ⇌ 2 H+ + Nicotinamide adenine dinucleotide - reduced + 1-Pyrroline-5-carboxylate  (cytosol)
   Genes: Carnobacterium_maltaromaticum_A41_bc85__testmultiplegenomes.RAST.CDS.1656 or Carnobacterium_maltaromaticum_A41_bc85__testmultiplegenomes.RAST.CDS.3909 or Carnobacterium_maltaromaticum_A41_bc85__testmultiplegenomes.RAST.CDS.3910

13. L Proline NADP plus 5 oxidoreductase, EC 1.5.1.2
   Nicotinamide adenine dinucleotide phosphate + L-Proline ⇌ 2 H+ + Nicotinamide adenine dinucleotide phosphate - reduced + 1-Pyrroline-5-carboxylate  (cytosol)
   Genes: Carnobacterium_maltaromaticum_A41_bc85__testmultiplegenomes.RAST.CDS.1656 or Carnobacterium_maltaromaticum_A41_bc85__testmultiplegenomes.RAST.CDS.3909 or Carnobacterium_maltaromaticum_A41_bc85__testmultiplegenomes.RAST.CDS.3910

14. acetyl CoA L glutamate N acetyltransferase, EC 2.3.1.1
   Acetyl-CoA + L-Glutamate → H+ + Coenzyme A + N-Acetyl-L-glutamate  (cytosol)
   Genes: (Carnobacterium_maltaromaticum_A41_bc85__testmultiplegenomes.RAST.CDS.1841 or Carnobacterium_maltaromaticum_A41_bc85__testmultiplegenomes.RAST.CDS.1842) or (Carnobacterium_maltaromaticum_A41_bc85__testmultiplegenomes.RAST.CDS.3349 or Carnobacterium_maltaromaticum_A41_bc85__testmultiplegenomes.RAST.CDS.72 or Carnobacterium_maltaromaticum_A41_bc85__testmultiplegenomes.RAST.CDS.1875 or Carnobacterium_maltaromaticum_A41_bc85__testmultiplegenomes.RAST.CDS.1688 or Carnobacterium_maltaromaticum_A41_bc85__testmultiplegenomes.RAST.CDS.3307 or Carnobacterium_maltaromaticum_A41_bc85__testmultiplegenomes.RAST.CDS.693 or Carnobacterium_maltaromaticum_A41_bc85__testmultiplegenomes.RAST.CDS.1482 or Carnobacterium_maltaromaticum_A41_bc85__testmultiplegenomes.RAST.CDS.2536 or Carnobacterium_maltaromaticum_A41_bc85__testmultiplegenomes.RAST.CDS.4265 or Carnobacterium_maltaromaticum_A41_bc85__testmultiplegenomes.RAST.CDS.1194 or Carnobacterium_maltaromaticum_A41_bc85__testmultiplegenomes.RAST.CDS.860 or Carnobacterium_maltaromaticum_A41_bc85__testmultiplegenomes.RAST.CDS.692 or Carnobacterium_maltaromaticum_A41_bc85__testmultiplegenomes.RAST.CDS.1242 or Carnobacterium_maltaromaticum_A41_bc85__testmultiplegenomes.RAST.CDS.1835 or Carnobacterium_maltaromaticum_A41_bc85__testmultiplegenomes.RAST.CDS.372 or Carnobacterium_maltaromaticum_A41_bc85__testmultiplegenomes.RAST.CDS.861)

15. Creatinine iminohydrolase, EC 3.5.4.1, 3.5.4.21
   H2O + H+ + Creatinine ⇌ Ammonium + methhydntn  (cytosol)
   Genes: Carnobacterium_maltaromaticum_A41_bc85__testmultiplegenomes.RAST.CDS.572 or Carnobacterium_maltaromaticum_A41_bc85__testmultiplegenomes.RAST.CDS.2238 or Carnobacterium_maltaromaticum_A41_bc85__testmultiplegenomes.RAST.CDS.1703

Genes: Carnobacterium_maltaromaticum_A41_bc85__testmultiplegenomes.RAST.CDS.3409, Carnobacterium_maltaromaticum_A41_bc85__testmultiplegenomes.RAST.CDS.1841, Carnobacterium_maltaromaticum_A41_bc85__testmultiplegenomes.RAST.CDS.1842, Carnobacterium_maltaromaticum_A41_bc85__testmultiplegenomes.RAST.CDS.3349, Carnobacterium_maltaromaticum_A41_bc85__testmultiplegenomes.RAST.CDS.72, Carnobacterium_maltaromaticum_A41_bc85__testmultiplegenomes.RAST.CDS.1875, Carnobacterium_maltaromaticum_A41_bc85__testmultiplegenomes.RAST.CDS.1688, Carnobacterium_maltaromaticum_A41_bc85__testmultiplegenomes.RAST.CDS.3307, Carnobacterium_maltaromaticum_A41_bc85__testmultiplegenomes.RAST.CDS.693, Carnobacterium_maltaromaticum_A41_bc85__testmultiplegenomes.RAST.CDS.1482, Carnobacterium_maltaromaticum_A41_bc85__testmultiplegenomes.RAST.CDS.2536, Carnobacterium_maltaromaticum_A41_bc85__testmultiplegenomes.RAST.CDS.4265, Carnobacterium_maltaromaticum_A41_bc85__testmultiplegenomes.RAST.CDS.1194, Carnobacterium_maltaromaticum_A41_bc85__testmultiplegenomes.RAST.CDS.860, Carnobacterium_maltaromaticum_A41_bc85__testmultiplegenomes.RAST.CDS.692, Carnobacterium_maltaromaticum_A41_bc85__testmultiplegenomes.RAST.CDS.1242, Carnobacterium_maltaromaticum_A41_bc85__testmultiplegenomes.RAST.CDS.1835, Carnobacterium_maltaromaticum_A41_bc85__testmultiplegenomes.RAST.CDS.372, Carnobacterium_maltaromaticum_A41_bc85__testmultiplegenomes.RAST.CDS.861, Carnobacterium_maltaromaticum_A41_bc85__testmultiplegenomes.RAST.CDS.332, Carnobacterium_maltaromaticum_A41_bc85__testmultiplegenomes.RAST.CDS.3272, Carnobacterium_maltaromaticum_A41_bc85__testmultiplegenomes.RAST.CDS.3274, Carnobacterium_maltaromaticum_A41_bc85__testmultiplegenomes.RAST.CDS.1290, Carnobacterium_maltaromaticum_A41_bc85__testmultiplegenomes.RAST.CDS.3273, Carnobacterium_maltaromaticum_A41_bc85__testmultiplegenomes.RAST.CDS.1291, Carnobacterium_maltaromaticum_A41_bc85__testmultiplegenomes.RAST.CDS.568, Carnobacterium_maltaromaticum_A41_bc85__testmultiplegenomes.RAST.CDS.1656, Carnobacterium_maltaromaticum_A41_bc85__testmultiplegenomes.RAST.CDS.3909, Carnobacterium_maltaromaticum_A41_bc85__testmultiplegenomes.RAST.CDS.3910, Carnobacterium_maltaromaticum_A41_bc85__testmultiplegenomes.RAST.CDS.1847, Carnobacterium_maltaromaticum_A41_bc85__testmultiplegenomes.RAST.CDS.333, Carnobacterium_maltaromaticum_A41_bc85__testmultiplegenomes.RAST.CDS.1846, Carnobacterium_maltaromaticum_A41_bc85__testmultiplegenomes.RAST.CDS.1845, Carnobacterium_maltaromaticum_A41_bc85__testmultiplegenomes.RAST.CDS.1844, Carnobacterium_maltaromaticum_A41_bc85__testmultiplegenomes.RAST.CDS.1843, Carnobacterium_maltaromaticum_A41_bc85__testmultiplegenomes.RAST.CDS.572, Carnobacterium_maltaromaticum_A41_bc85__testmultiplegenomes.RAST.CDS.2238, Carnobacterium_maltaromaticum_A41_bc85__testmultiplegenomes.RAST.CDS.1703, Carnobacterium_maltaromaticum_A41_bc85__testmultiplegenomes.RAST.CDS.3411, Carnobacterium_maltaromaticum_A41_bc85__testmultiplegenomes.RAST.CDS.3410, Carnobacterium_maltaromaticum_A41_bc85__testmultiplegenomes.RAST.CDS.1840